# One carbon pool by folate - Streptomyces sp. YIM 121038
KEGG pathway styi00670
Organism: Streptomyces sp. YIM 121038 (Prokaryotes > Bacteria > Actinomycetota > Streptomyces)
The steps and any description are KEGG's general ones. This genome's genes are matched to them by orthology.
Class: Metabolism > Metabolism of cofactors and vitamins

[Methionine degradation (module M00035, complete in this genome)]
(1) L-Methionine => S-Adenosyl-L-methionine. Orthophosphate + Diphosphate + S-Adenosyl-L-methionine <=> ATP + L-Methionine + H2O (R00177, EC 2.5.1.6). Catalysed by S-adenosylmethionine synthetase: metK (C9F11_07725).
(2) S-Adenosyl-L-methionine => S-Adenosyl-L-homocysteine. S-Adenosyl-L-methionine + DNA cytosine <=> S-Adenosyl-L-homocysteine + 5-Methylcytosine in DNA (R04858, EC 2.1.1.37). Catalysed by DNA (cytosine-5)-methyltransferase 1: hhaIM1 (C9F11_06130), haeIIIM (C9F11_22680), hhaIM2 (C9F11_38010).
(3) S-Adenosyl-L-homocysteine => L-Homocysteine. S-Adenosyl-L-homocysteine + H2O <=> Adenosine + L-Homocysteine (R00192, EC 3.13.2.1). Catalysed by adenosylhomocysteinase: ahcY2 (C9F11_16755).
(4) L-Serine + L-Homocysteine => L-Cystathionine. L-Serine + L-Homocysteine <=> L-Cystathionine + H2O (R01290, EC 4.2.1.22). Catalysed by cystathionine beta-synthase: cbs (C9F11_17035).

[C1-unit interconversion, prokaryotes (module M00140, partly present)]
(1) Tetrahydrofolate <=> 5,10-Methylenetetrahydrofolate. 5,10-Methylenetetrahydrofolate + Glycine + H2O <=> Tetrahydrofolate + L-Serine (R00945, EC 2.1.2.1). Catalysed by glycine hydroxymethyltransferase: glyA1 (C9F11_25380), glyA2 (C9F11_27735), glyA3 (C9F11_28325).
(2) 5,10-Methylenetetrahydrofolate <=> 5,10-Methenyltetrahydrofolate. 5,10-Methylenetetrahydrofolate + NADP+ <=> 5,10-Methenyltetrahydrofolate + NADPH (R01220, EC 1.5.1.5). Catalysed by methylenetetrahydrofolate dehydrogenase (NADP+) / methenyltetrahydrofolate cyclohydrolase: folD1 (C9F11_05315), folD2 (C9F11_25150).
(3) 5,10-Methenyltetrahydrofolate <=> 10-Formyltetrahydrofolate. 5,10-Methenyltetrahydrofolate + H2O <=> 10-Formyltetrahydrofolate + H+ (R01655, EC 3.5.4.9). Catalysed by methylenetetrahydrofolate dehydrogenase (NADP+) / methenyltetrahydrofolate cyclohydrolase: folD1, folD2.
(4) 10-Formyltetrahydrofolate <=> Tetrahydrofolate. Reaction R00943. No gene is listed for this step.

[Further reactions]
* L-Cystathionine => L-Cysteine. L-Cystathionine + H2O <=> L-Cysteine + Ammonia + 2-Oxobutanoate (R01001, EC 4.4.1.1). Catalysed by cystathionine gamma-lyase: metC (C9F11_20580).
* Betaine aldehyde => Betaine. Betaine aldehyde + NAD+ + H2O <=> Betaine + NADH + 2 H+ (R02565, EC 1.2.1.8). Catalysed by betaine-aldehyde dehydrogenase: gbsA2 (C9F11_25270), prr1 (C9F11_29265), prr2 (C9F11_29315).
* Betaine aldehyde => Betaine. Betaine aldehyde + NADP+ + H2O <=> Betaine + NADPH + 2 H+ (R02566, EC 1.2.1.8). Catalysed by betaine-aldehyde dehydrogenase: gbsA2, prr1, prr2.
* Tetrahydrofolate + N,N-Dimethylglycine => 5,10-Methylenetetrahydrofolate + Sarcosine. N,N-Dimethylglycine + Tetrahydrofolate + Oxygen <=> Sarcosine + 5,10-Methylenetetrahydrofolate + Hydrogen peroxide (R01564, EC 1.5.3.10). Catalysed by dimethylglycine oxidase: mlr1 (C9F11_07325).
* 5-Methyltetrahydrofolate <=> Tetrahydrofolate. 5-Methyltetrahydrofolate + L-Homocysteine <=> Tetrahydrofolate + L-Methionine (R00946, EC 2.1.1.13). Catalysed by 5-methyltetrahydrofolate--homocysteine methyltransferase: metH (C9F11_08660).
* Tetrahydrofolate <=> 5,10-Methylenetetrahydrofolate. [Protein]-S8-aminomethyldihydrolipoyllysine + Tetrahydrofolate <=> Dihydrolipoylprotein + 5,10-Methylenetetrahydrofolate + Ammonia (R04125, EC 2.1.2.10). Catalysed by glycine cleavage system T protein (aminomethyltransferase): gcvT3 (C9F11_28335).
* 5,10-Methylenetetrahydrofolate <=> Dihydrofolate. dUMP + 5,10-Methylenetetrahydrofolate <=> Dihydrofolate + dTMP (R02101, EC 2.1.1.45). Catalysed by thymidylate synthase: thyA1 (C9F11_05040), thyA2 (C9F11_43380).
* Dihydrofolate <=> Tetrahydrofolate. Tetrahydrofolate + NAD+ <=> Dihydrofolate + NADH + H+ (R00936, EC 1.5.1.3). Catalysed by dihydrofolate reductase: folA (C9F11_05045).
* Dihydrofolate <=> Tetrahydrofolate. Tetrahydrofolate + NADP+ <=> Dihydrofolate + NADPH + H+ (R00939, EC 1.5.1.3). Catalysed by dihydrofolate reductase: folA.
* 5,10-Methylenetetrahydrofolate => 5-Methyltetrahydrofolate. 5-Methyltetrahydrofolate + NAD+ <=> 5,10-Methylenetetrahydrofolate + NADH + H+ (R07168, EC 1.5.1.54). Catalysed by methylenetetrahydrofolate reductase (NADH): metF (C9F11_11820).
* 5,10-Methenyltetrahydrofolate => Folinic acid. Folinic acid <=> 5,10-Methenyltetrahydrofolate + H2O (R02300, EC 2.1.2.10). Catalysed by glycine cleavage system T protein (aminomethyltransferase): gcvT3.
* Folinic acid => 5,10-Methenyltetrahydrofolate. ATP + Folinic acid + H+ <=> ADP + Orthophosphate + 5,10-Methenyltetrahydrofolate (R02301, EC 6.3.3.2). Catalysed by 5-formyltetrahydrofolate cyclo-ligase: C9F11_17570.
* 5,10-Methenyltetrahydrofolate => Tetrahydrofolate. 5'-Phosphoribosylglycinamide + 5,10-Methenyltetrahydrofolate + H2O <=> 5'-Phosphoribosyl-N-formylglycinamide + Tetrahydrofolate (R04326, EC 2.1.2.2). Catalysed by phosphoribosylglycinamide formyltransferase 1: purN (C9F11_25135).
* 10-Formyltetrahydrofolate => Tetrahydrofolate. 10-Formyltetrahydrofolate + H2O <=> Formate + Tetrahydrofolate (R00944, EC 3.5.1.10). Catalysed by formyltetrahydrofolate deformylase: purU (C9F11_18405).
* 10-Formyltetrahydrofolate <=> Tetrahydrofolate. 10-Formyltetrahydrofolate + 5'-Phosphoribosylglycinamide <=> Tetrahydrofolate + 5'-Phosphoribosyl-N-formylglycinamide (R04325, EC 2.1.2.2). Catalysed by phosphoribosylglycinamide formyltransferase 1: purN.
* 10-Formyltetrahydrofolate <=> Tetrahydrofolate. 10-Formyltetrahydrofolate + 1-(5'-Phosphoribosyl)-5-amino-4-imidazolecarboxamide <=> Tetrahydrofolate + 1-(5'-Phosphoribosyl)-5-formamido-4-imidazolecarboxamide (R04560, EC 2.1.2.3). Catalysed by phosphoribosylaminoimidazolecarboxamide formyltransferase / IMP cyclohydrolase: purH (C9F11_25140).
* L-Homocysteine => L-Methionine. S-Methyl-L-methionine + L-Homocysteine <=> 2 L-Methionine (R11063, EC 2.1.1.10). Catalysed by homocysteine S-methyltransferase: mmuM (C9F11_36900).
* Folate => Tetrahydrofolate. Tetrahydrofolate + 2 NAD+ <=> Folate + 2 NADH + 2 H+ (R00937, EC 1.5.1.3). Catalysed by dihydrofolate reductase: folA.
* Folate => Tetrahydrofolate. Tetrahydrofolate + 2 NADP+ <=> Folate + 2 NADPH + 2 H+ (R00940, EC 1.5.1.3). Catalysed by dihydrofolate reductase: folA.
* Folate <=> Dihydrofolate. Dihydrofolate + NAD+ <=> Folate + NADH + H+ (R02235, EC 1.5.1.3). Catalysed by dihydrofolate reductase: folA.
* Folate <=> Dihydrofolate. Dihydrofolate + NADP+ <=> Folate + NADPH + H+ (R02236, EC 1.5.1.3). Catalysed by dihydrofolate reductase: folA.

[Other genes on the map]
* gcvP (C9F11_07140): (GenBank) Glycine dehydrogenase (decarboxylating) [K00281; EC 1.4.4.2]
* lpdC (C9F11_05930): (GenBank) Dihydrolipoyl dehydrogenase [K00382; EC 1.8.1.4]
* pdhD (C9F11_12215): (GenBank) Dihydrolipoyl dehydrogenase [K00382; EC 1.8.1.4]
* gcvH (C9F11_28330): (GenBank) Glycine cleavage system H protein [K02437]

[Modules complete in this genome]
* Tetrahydrofolate biosynthesis, GTP => THF (M00126)
* Methionine degradation (M00035)
* Cysteine biosynthesis, homocysteine + serine => cysteine (M00338)
* Glycine cleavage system (M00621)
